P2_E9 (Mvgnu/glyclact): Threonine and Lysine Metabolism
Organism: an organism or community that the file does not name
16 reactions and 23 genes.
The model file names no subsystems; reactions are grouped by the subsystem or pathway that their identifiers have in BiGG, VMH, KEGG or MetaCyc, so a group may be only a fragment of its pathway.

reaction | equation | compartment | EC | gene rule | PMID
Aspartate kinase | L-Aspartate + ATP <=> 4-Phospho-L-aspartate + ADP | cytosol | 2.7.2.4 | OECLPOMC_00547 | -
Aspartate-semialdehyde dehydrogenase | L-Aspartate 4-semialdehyde + NADP+ + Phosphate <=> 4-Phospho-L-aspartate + H+ + NADPH | cytosol | 1.2.1.11 | OECLPOMC_00546 | -
L-allo-threonine dehydrogenase | L-Allo-threonine + NADP+ <=> L-2-Amino-3-oxobutanoate + H+ + NADPH | cytosol | 1.1.1.381 | OECLPOMC_00687 or OECLPOMC_02037 or OECLPOMC_02076 | -
Homoserine dehydrogenase (NADPH) | L-Homoserine + NADP+ <=> L-Aspartate 4-semialdehyde + H+ + NADPH | cytosol | 1.1.1.3 | OECLPOMC_00825 | -
Dihydrodipicolinate synthase | L-Aspartate 4-semialdehyde + Pyruvate => 2,3-Dihydrodipicolinate + 2 H2O + H+ | cytosol | - | OECLPOMC_00178 or OECLPOMC_01106 | -
Dihydrodipicolinate reductase (NADPH) | 2,3-Dihydrodipicolinate + H+ + NADPH => NADP+ + 2,3,4,5-Tetrahydrodipicolinate | cytosol | 1.3.1.26 | OECLPOMC_00187 | -
Tetrahydrodipicolinate succinylase | H2O + Succinyl-CoA + 2,3,4,5-Tetrahydrodipicolinate => CoA + N-Succinyl-2-L-amino-6-oxoheptanedioate | cytosol | 2.3.1.117 | OECLPOMC_00108 | -
Succinyldiaminopimelate transaminase | 2-Oxoglutarate + N-Succinyl-LL-2,6-diaminoheptanedioate <=> L-Glutamate + N-Succinyl-2-L-amino-6-oxoheptanedioate | cytosol | 2.6.1.17 | OECLPOMC_00084 or OECLPOMC_00110 or OECLPOMC_01172 | -
Homoserine kinase | ATP + L-Homoserine => ADP + H+ + O-Phospho-L-homoserine | cytosol | 2.7.1.39 | OECLPOMC_00826 | -
Threonine synthase | H2O + O-Phospho-L-homoserine => Phosphate + L-Threonine | cytosol | 4.2.3.1 | OECLPOMC_02308 | -
Threonine aldolase | L-Threonine => Acetaldehyde + Glycine | cytosol | 4.1.2.48, 4.1.2.5 | OECLPOMC_01478 | -
Succinyl-diaminopimelate desuccinylase | H2O + N-Succinyl-LL-2,6-diaminoheptanedioate => LL-2,6-Diaminoheptanedioate + Succinate | cytosol | 3.5.1.18 | OECLPOMC_00107 or OECLPOMC_01407 | -
Diaminopimelate epimerase | LL-2,6-Diaminoheptanedioate <=> Meso-2,6-Diaminoheptanedioate | cytosol | 5.1.1.7 | OECLPOMC_00162 | -
Diaminopimelate decarboxylase | Meso-2,6-Diaminoheptanedioate + H+ => CO2 + L-Lysine | cytosol | 4.1.1.20 | OECLPOMC_00824 or OECLPOMC_01153 | -
Lysine decarboxylase | H+ + L-Lysine => 1,5-Diaminopentane + CO2 | cytosol | 4.1.1.18 | OECLPOMC_00063 or OECLPOMC_00795 | -
L-allo-Threonine Aldolase | L-Allo-threonine => Acetaldehyde + Glycine | cytosol | - | OECLPOMC_01478 | -

Genes: OECLPOMC_00546, OECLPOMC_00547, OECLPOMC_00687, OECLPOMC_02037, OECLPOMC_02076, OECLPOMC_00824, OECLPOMC_01153, OECLPOMC_00162, OECLPOMC_00187, OECLPOMC_00178, OECLPOMC_01106, OECLPOMC_00825, OECLPOMC_00826, OECLPOMC_00063, OECLPOMC_00795, OECLPOMC_00107, OECLPOMC_01407, OECLPOMC_00084, OECLPOMC_00110, OECLPOMC_01172, OECLPOMC_00108, OECLPOMC_01478, OECLPOMC_02308